One subsystem of AGORA2 Klebsiella pneumoniae subsp pneumoniae 1084, a genome-scale metabolic model of Klebsiella pneumoniae subsp pneumoniae 1084, version 2.01: 13 reactions and 28 genes.
Reactions are grouped by the subsystem they have in other AGORA2 strains.

1. Alanyl Aminopeptidase (Cys-Gly), EC 3.4.11.1, 3.4.11.2, 3.4.11.23, 3.4.13.-, 3.4.13.18
   L-cysteinylglycine + H2O => L-cysteine + Glycine  (cytoplasm)
   Genes: A79E_RS21095 or A79E_RS13120 or A79E_RS23285 or A79E_RS16840 or A79E_RS20750 or A79E_RS17380 or WP_004214205.1 or A79E_RS06410 or A79E_RS17380

2. Gamma-Glutamylcysteine Synthetase, EC 6.3.2.2
   ATP + L-cysteine + L-glutamate => ADP + gamma-L-Glutamyl-L-cysteine + H+ + phosphate  (cytoplasm)
   Genes: WP_004176954.1 or WP_002914353.1 or A79E_RS05545

3. Glutathione Synthetase, EC 6.3.2.3
   ATP + gamma-L-Glutamyl-L-cysteine + Glycine => ADP + Reduced glutathione + H+ + phosphate  (cytoplasm)
   Genes: A79E_RS03810

4. Glutathione: 15-HPETE oxidoreductase
   15(S)-HPETE(1-) + 2 Reduced glutathione <=> Oxidized glutathione + H2O + (15S)-15-Hydroxy-5,8,11-cis-13-trans-eicosatetraenoate  (cytoplasm)
   Genes: WP_002901230.1 or WP_004180371.1 or A79E_RS10635

5. glutathione disulfide reductase, EC 1.8.1.7
   2 Reduced glutathione + NADP+ <=> Oxidized glutathione + H+ + NADPH  (cytoplasm)
   Genes: A79E_RS01285

6. Glutathione Peroxidase, EC 1.11.1.9
   2 Reduced glutathione + Hydrogen peroxide => Oxidized glutathione + 2 H2O  (cytoplasm)
   Genes: WP_004180371.1 or A79E_RS10635 or WP_002901230.1 or WP_002901230.1 or A79E_RS10635 or WP_004180371.1

7. Glutathione:poly(4-glutamyl-cysteinyl)glycine 4-glutamylcysteinyltransferase
   (gamma-Glutamylcysteine)n-glycine + Reduced glutathione <=> [Glu(-Cys)]n+1-Gly + Glycine  (cytoplasm)
   Genes: WP_014907569.1 or WP_014906833.1

8. (5-L-Glutamyl)-L-Amino-Acid 5-Glutamyltransferase (Cyclizing), EC 2.3.2.4
   gamma-L-Glutamyl-L-cysteine => 5-oxoprolinate + L-cysteine  (cytoplasm)
   Genes: WP_002910650.1 or WP_002886724.1

9. 5-Oxoproline Amidohydrolase (ATP-Hydrolysing) (Ir), EC 3.5.2.9
   5-oxoprolinate + ATP + 2 H2O => ADP + L-glutamate + H+ + phosphate  (cytoplasm)
   Genes: WP_002916572.1 or A79E_RS03850 or WP_041168934.1

10. (5-Glutamyl)-peptide:amino-acid 5-glutamyltransferase, EC 2.3.2.2
   L-3-Cyanoalanine + L-glutamate + H+ <=> gamma-Glutamyl-beta-cyanoalanine + H2O  (cytoplasm)
   Genes: A79E_RS12685 or A79E_RS01590

11. (5-Glutamyl)-peptide:amino-acid 5-glutamyltransferase, EC 2.3.2.2
   L-3-Cyanoalanine + L-glutamate + 2 H+ => gamma-Glutamyl-3-aminopropiononitrile + CO2 + H2O  (cytoplasm)
   Genes: A79E_RS01590 or A79E_RS12685

12. Gamma-glutamyltransferase, EC 2.3.2.2
   L-cysteinylglycine + L-glutamate => Reduced glutathione + H2O  (cytoplasm)
   Genes: A79E_RS12685 or A79E_RS01590

13. trypanothione:hydroperoxide oxidoreductase
   N1,N8-Bis(glutathionyl)spermidine + Hydroperoxide <=> H2O + ROH + Trypanothione disulfide  (cytoplasm)
   Genes: WP_002906030.1 or WP_002890386.1 or WP_002913805.1

Subsystem: Glutathione metabolism